Path2Models BMID000000140219: Selenocompound metabolism
Organism: Klebsiella pneumoniae subsp. pneumoniae NTUH-K2044
13 reactions and 16 genes.
The model assigns no subsystems; reactions are grouped by the KEGG pathway of their KEGG reaction, so a group may be only a fragment of its pathway. Arrows are two-way because the pipeline did not curate directions.

1. Hydrogen selenide:NADP+ oxidoreductase, EC 1.8.1.2, 1.8.1.9
   2 H(+) + 3 H2O + 3 NADP(+) + hydrogen selenide ⇌ 5 H(+) + selenous acid + 3 NADPH  (intracellular)
   Genes: KP1_1889

2. selenite:reduced acceptor oxidoreductase, EC 1.97.1.9
   selenic acid + AH2 ⇌ selenous acid + H2O + an oxidized electron acceptor  (intracellular)
   Genes: KP1_2603

3. L-selenocysteine selenide-lyase (L-alanine-forming), EC 4.4.1.16
   H(+) + L-alanine zwitterion + an oxidized electron acceptor + hydrogen selenide ⇌ AH2 + L-selenocysteine zwitterion  (intracellular)
   Genes: KP1_3233

4. O-phosphorylhomoserine:selenocysteine Se-(3-amino-3-carboxypropyl)transferase, EC 2.5.1.-, 2.5.1.48
   H(+) + O-phosphonato-L-homoserine(2-) + L-selenocysteine zwitterion ⇌ H(+) + L-selenocystathionine + phosphate  (intracellular)
   Genes: KP1_0095

5. O4-succinyl-L-homoserine:L-selenocysteine Se-(3-amino-3-carboxypropyl)transferase, EC 2.5.1.48
   H(+) + L-selenocystathionine + succinate(2-) ⇌ L-selenocysteine zwitterion + O-succinyl-L-homoserinate(1-)  (intracellular)
   Genes: KP1_0095

6. Selenocystathionine L-homocysteine-lyase (deaminating), EC 4.4.1.8
   2 H(+) + NH4(+) + pyruvate + selenohomocysteine ⇌ 2 H(+) + L-selenocystathionine + H2O  (intracellular)
   Genes: KP1_2519 or KP1_4707

7. ATP:selenide, water phosphotransferase, EC 2.7.9.3
   H2O + ATP + hydrogen selenide ⇌ H(+) + selenophosphate + AMP + phosphate  (intracellular)
   Genes: KP1_2233

8. selenophosphate:L-seryl-tRNASec selenium transferase, EC 2.9.1.1
   H(+) + phosphate + L-selenocysteinyl-tRNA(Sec) ⇌ selenophosphate + L-seryl-tRNA(Sec)  (intracellular)
   Genes: KP1_0515 or KP1_5287

9. ATP:selenate adenylyltransferase, EC 2.7.7.4
   2 H(+) + selenic acid + ATP ⇌ 2 H(+) + diphosphate(3-) + adenosine 5'-phosphoselenate  (intracellular)
   Genes: KP1_4383 or KP1_4384

10. Selenomethionine:tRNAMet ligase (AMP-forming), EC 6.1.1.10
   diphosphate(3-) + AMP + Sem-tRNA(Met) ⇌ L-selenomethionine + ATP + tRNA(Met)  (intracellular)
   Genes: KP1_3783

11. 5-methyltetrahydropteroyltri-L-glutamate:L-selenohomocysteine Se-methyltransferase, EC 2.1.1.13, 2.1.1.14
   5 H(+) + L-selenomethionine + tetrahydropteroyltri-L-glutamate(4-) ⇌ 5 H(+) + selenohomocysteine + 5-methyltetrahydropteroyltri-L-glutamate(4-)  (intracellular)
   Genes: KP1_0187 or KP1_0257 or KP1_2647 or KP1_3251

12. Se-methyl-L-selenocysteine methaneselenol-lyase (deaminating; pyruvate-forming), EC 4.4.1.16
   H2O + Se-methyl-L-selenocysteine zwitterion ⇌ NH4(+) + pyruvate + methylselenol  (intracellular)
   Genes: KP1_3233

13. methaneselenol:NADP+ oxidoreductase, EC 1.8.1.9
   2 H2O + 2 NADP(+) + methylselenol ⇌ 2 H(+) + Methylselenic acid + 2 NADPH  (intracellular)
   Genes: KP1_1889